TRANSPORT, ENDOPLASMIC RETICULAR in an organism or community that the file does not name
Subsystem of AUG15_reduced_model_CF_WT_P4_Bio143 (LewisLabUCSD/iCHO3K), a genome-scale metabolic model of an organism or community that the file does not name. It holds 111 reactions and 34 genes.

1. acetyl-coa transport
   acetyl-coa [cytosol] <-> acetyl-coa [endoplasmic reticulum]
   Genes: Slc33a1

2. fatty acyl-CoA transport via diffusion
   arachidyl coenzyme a [cytosol] <-> arachidyl coenzyme a [endoplasmic reticulum]
   Genes: Slc27a1 or Slc27a4 or Cd36

3. Carnitine O-Acetyltransferase
   CoA + eicosanoylcarnitine <-> arachidyl coenzyme a + l-carnitine  (endoplasmic reticulum)
   Genes: Crat

4. HMR 2817
   l-carnitine [cytosol] + o-octadecanoyl-r-carnitine [endoplasmic reticulum] <-> l-carnitine [endoplasmic reticulum] + stearoylcarnitine [cytosol]
   Genes: LOC100755796

5. Carnitine O-Acetyltransferase
   CoA + o-octadecanoyl-r-carnitine <-> l-carnitine + stearoyl-coa (n-c18:0coa)  (endoplasmic reticulum)
   Genes: Crat

6. HMR 2821
   l-carnitine [cytosol] + l-oleoylcarnitine [endoplasmic reticulum] <-> l-carnitine [endoplasmic reticulum] + octadecenoyl carnitine [cytosol]
   Genes: LOC100755796

7. HMR_2823
   l-carnitine [cytosol] + Vaccenyl carnitine [endoplasmic reticulum] <-> l-carnitine [endoplasmic reticulum] + Vaccenyl carnitine [cytosol]
   Genes: LOC100755796

8. Carnitine O-Acetyltransferase
   CoA + Vaccenyl carnitine <-> cis-vaccenoyl CoA + l-carnitine  (endoplasmic reticulum)
   Genes: Crat

9. Carnitine O-Acetyltransferase
   CoA + l-oleoylcarnitine <-> l-carnitine + octadecenoyl-coa (n-c18:1coa)  (endoplasmic reticulum)
   Genes: Crat

10. HMR_2837
   l-carnitine [cytosol] + eicosanoylcarnitine [endoplasmic reticulum] <-> l-carnitine [endoplasmic reticulum] + arachidyl carnitine [cytosol]
   Genes: LOC100755796

11. HMR_2839
   l-carnitine [cytosol] + eicosenoylcarnitine(9) [endoplasmic reticulum] <-> l-carnitine [endoplasmic reticulum] + eicosenoylcarnitine(9) [cytosol]
   Genes: LOC100755796

12. Carnitine O-Acetyltransferase
   11-cis-eicosenoyl-coa + l-carnitine <-> CoA + eicosenoylcarnitine(9)  (endoplasmic reticulum)
   Genes: Crat

13. HMR 2851
   l-carnitine [cytosol] + docosanoylcarnitine [endoplasmic reticulum] <-> l-carnitine [endoplasmic reticulum] + docosanoylcarnitine [cytosol]
   Genes: LOC100755796

14. Carnitine O-Acetyltransferase
   CoA + docosanoylcarnitine <-> docosanoyl coenzyme a + l-carnitine  (endoplasmic reticulum)
   Genes: Crat

15. HMR_2853
   l-carnitine [cytosol] + docosenoylcarnitine [endoplasmic reticulum] <-> l-carnitine [endoplasmic reticulum] + docosenoylcarnitine [cytosol]
   Genes: LOC100755796

16. Carnitine O-Acetyltransferase
   Docosenoyl-CoA + l-carnitine <-> CoA + docosenoylcarnitine  (endoplasmic reticulum)
   Genes: Crat

17. HMR 2857
   l-carnitine [cytosol] + octadecatrienoylcarnitine [endoplasmic reticulum] <-> l-carnitine [endoplasmic reticulum] + octadecatrienoylcarnitine [cytosol]
   Genes: LOC100755796

18. Carnitine O-Acetyltransferase
   CoA + octadecatrienoylcarnitine <-> l-carnitine + (9Z,12Z,15Z-Octadecatrienoyl) coenzyme A  (endoplasmic reticulum)
   Genes: Crat

19. HMR 2861
   l-carnitine [endoplasmic reticulum] + stearidonyl carnitine [cytosol] <-> l-carnitine [cytosol] + 6z,9z,12z,15z-octadecatetraenoylcarnitine [endoplasmic reticulum]
   Genes: LOC100755796

20. HMR_2863
   l-carnitine [endoplasmic reticulum] + eicosatetranoyl carnitine [cytosol] <-> l-carnitine [cytosol] + 8z,11z,14z,17z-eicosatetraenoylcarnitine [endoplasmic reticulum]
   Genes: LOC100755796

21. HMR 2865
   l-carnitine [endoplasmic reticulum] + O-timnodonyl-L-carnitine [cytosol] <-> l-carnitine [cytosol] + O-timnodonyl-L-carnitine [endoplasmic reticulum]
   Genes: LOC100755796

22. HMR_2867
   l-carnitine [endoplasmic reticulum] + clupanodonyl carnitine [cytosol] <-> l-carnitine [cytosol] + clupanodonyl carnitine [endoplasmic reticulum]
   Genes: LOC100755796

23. Carnitine O-Acetyltransferase
   clupanodonyl coa + l-carnitine <-> CoA + clupanodonyl carnitine  (endoplasmic reticulum)
   Genes: Crat

24. HMR_2869
   l-carnitine [cytosol] + docosahexaenoylcarnitine [endoplasmic reticulum] <-> l-carnitine [endoplasmic reticulum] + cervonyl carnitine [cytosol]
   Genes: LOC100755796

25. Carnitine O-Acetyltransferase
   stearidonyl coenzyme a + l-carnitine <-> CoA + 6z,9z,12z,15z-octadecatetraenoylcarnitine  (endoplasmic reticulum)
   Genes: Crat

26. Carnitine O-Acetyltransferase
   eicosatetranoyl coenzyme a + l-carnitine <-> CoA + 8z,11z,14z,17z-eicosatetraenoylcarnitine  (endoplasmic reticulum)
   Genes: Crat

27. Carnitine O-Acetyltransferase
   timnodonyl coenzyme a + l-carnitine <-> CoA + O-timnodonyl-L-carnitine  (endoplasmic reticulum)
   Genes: Crat

28. Carnitine O-Acetyltransferase
   cervonyl coenzyme a + l-carnitine <-> CoA + docosahexaenoylcarnitine  (endoplasmic reticulum)
   Genes: Crat

29. HMR_2875
   l-carnitine [endoplasmic reticulum] + 10z,13z,16z,19z-docosatetraenoylcarnitine [cytosol] <-> l-carnitine [cytosol] + 10z,13z,16z,19z-docosatetraenoylcarnitine [endoplasmic reticulum]
   Genes: LOC100755796

30. Carnitine O-Acetyltransferase
   10z,13z,16z,19z-docosatetraenoyl coenzyme a + l-carnitine <-> CoA + 10z,13z,16z,19z-docosatetraenoylcarnitine  (endoplasmic reticulum)
   Genes: Crat

31. HMR_2878
   l-carnitine [endoplasmic reticulum] + 12z,15z,18z,21z-tetracosatetraenoylcarnitine [cytosol] <-> l-carnitine [cytosol] + 12z,15z,18z,21z-tetracosatetraenoylcarnitine [endoplasmic reticulum]
   Genes: LOC100755796

32. Carnitine O-Acetyltransferase
   all-cis-12,15,18,21-tetracosatetraenoyl-coa + l-carnitine <-> CoA + 12z,15z,18z,21z-tetracosatetraenoylcarnitine  (endoplasmic reticulum)
   Genes: Crat

33. HMR 2884
   l-carnitine [cytosol] + gamma-linolenoylcarnitine [endoplasmic reticulum] <-> l-carnitine [endoplasmic reticulum] + gamma-linolenyl carnitine [cytosol]
   Genes: LOC100755796

34. Carnitine O-Acetyltransferase
   CoA + gamma-linolenoylcarnitine <-> l-carnitine + gamma-linolenoyl-coa  (endoplasmic reticulum)
   Genes: Crat

35. HMR 2888
   l-carnitine [cytosol] + O-dihomo-gamma-linolenyl-L-carnitine [endoplasmic reticulum] <-> l-carnitine [endoplasmic reticulum] + O-dihomo-gamma-linolenyl-L-carnitine [cytosol]
   Genes: LOC100755796

36. Carnitine O-Acetyltransferase
   CoA + O-dihomo-gamma-linolenyl-L-carnitine <-> dihomo-gamma-linolenyl coenzyme a + l-carnitine  (endoplasmic reticulum)
   Genes: Crat

37. Carnitine O-Acetyltransferase
   adrenyl coenzyme a + l-carnitine <-> CoA + Docosa-4,7,10,13,16-pentaenoyl carnitine  (endoplasmic reticulum)
   Genes: Crat

38. Carnitine O-Acetyltransferase
   docosa-4,7,10,13,16-pentaenoyl coenzyme a + l-carnitine <-> CoA + Docosa-4,7,10,13,16-pentaenoyl carnitine  (endoplasmic reticulum)
   Genes: Crat

39. HMR_2904
   l-carnitine [endoplasmic reticulum] + 10z,13z,16z-docosatrienoylcarnitine [cytosol] <-> l-carnitine [cytosol] + 10z,13z,16z-docosatrienoylcarnitine [endoplasmic reticulum]
   Genes: LOC100755796

40. Carnitine O-Acetyltransferase
   10z,13z,16z-docosatrienoyl coenzyme a + l-carnitine <-> CoA + 10z,13z,16z-docosatrienoylcarnitine  (endoplasmic reticulum)
   Genes: Crat

41. HMR_2910
   l-carnitine [cytosol] + Tetracosanoyl-carnitine [endoplasmic reticulum] <-> l-carnitine [endoplasmic reticulum] + Tetracosanoyl-carnitine [cytosol]
   Genes: LOC100755796

42. Carnitine O-Acetyltransferase
   CoA + Tetracosanoyl-carnitine <-> Lignoceroyl coenzyme A + l-carnitine  (endoplasmic reticulum)
   Genes: Crat

43. HMR_2913
   l-carnitine [endoplasmic reticulum] + nervonyl carnitine; cis-15-tetracosenoyl carnitin 24:1 cis, [cytosol] <-> l-carnitine [cytosol] + 15z-tetracosenoylcarnitine [endoplasmic reticulum]
   Genes: LOC100755796

44. HMR_2916
   l-carnitine [cytosol] + hexacosanoylcarnitine [endoplasmic reticulum] <-> l-carnitine [endoplasmic reticulum] + hexacosanoyl carnitine [cytosol]
   Genes: LOC100755796

45. Carnitine O-Acetyltransferase
   nervonyl coenzyme a + l-carnitine <-> CoA + 15z-tetracosenoylcarnitine  (endoplasmic reticulum)
   Genes: Crat

46. Carnitine O-Acetyltransferase
   CoA + hexacosanoylcarnitine <-> hexacosanoyl coa n c260coa c47h82n7o17p3s + l-carnitine  (endoplasmic reticulum)
   Genes: Crat

47. HMR_2925
   l-carnitine [endoplasmic reticulum] + tetracosatetraenoyl carnitine [cytosol] <-> l-carnitine [cytosol] + 9z,12z,15z,18z-tetracosatetraenoylcarnitine [endoplasmic reticulum]
   Genes: LOC100755796

48. HMR_2928
   l-carnitine [endoplasmic reticulum] + tetracosapentaenoyl carnitine 6 [cytosol] <-> l-carnitine [cytosol] + 6z,9z,12z,15z,18z-tetracosapentaenoylcarnitine [endoplasmic reticulum]
   Genes: LOC100755796

49. Carnitine O-Palmitoyltransferase
   l-carnitine + tetracosahexaenoyl coenzyme a <-> CoA + 6z,9z,12z,15z,18z,21z-tetracosahexaenoylcarnitine  (cytosol)
   Genes: Cpt1a or Cpt1c or Cpt1b

50. HMR_2931
   l-carnitine [endoplasmic reticulum] + 6z,9z,12z,15z,18z,21z-tetracosahexaenoylcarnitine [cytosol] <-> l-carnitine [cytosol] + 6z,9z,12z,15z,18z,21z-tetracosahexaenoylcarnitine [endoplasmic reticulum]
   Genes: LOC100755796

51. Carnitine O-Acetyltransferase
   tetracosahexaenoyl coenzyme a + l-carnitine <-> CoA + 6z,9z,12z,15z,18z,21z-tetracosahexaenoylcarnitine  (endoplasmic reticulum)
   Genes: Crat

52. carnitine/acyl carnitine translocase, ER
   l-carnitine [cytosol] + o acetylcarnitine c9h17no4 [endoplasmic reticulum] <-> o acetylcarnitine c9h17no4 [cytosol] + l-carnitine [endoplasmic reticulum]
   Genes: Slc25a20

53. Carnitine O-Acetyltransferase
   tetracosatetraenoyl coenzyme a + l-carnitine <-> CoA + 9z,12z,15z,18z-tetracosatetraenoylcarnitine  (endoplasmic reticulum)
   Genes: Crat

54. Carnitine O-Acetyltransferase
   tetracosapentaenoyl coenzyme a, n-6 + l-carnitine <-> CoA + 6z,9z,12z,15z,18z-tetracosapentaenoylcarnitine  (endoplasmic reticulum)
   Genes: Crat

55. carnitine/acyl carnitine translocase, ER
   l-carnitine [cytosol] + linoleyl carnitine [endoplasmic reticulum] <-> l-carnitine [endoplasmic reticulum] + linoleyl carnitine [cytosol]

56. carnitine/acyl carnitine translocase, ER
   l-carnitine [cytosol] + Malonylcarnitine [endoplasmic reticulum] <-> l-carnitine [endoplasmic reticulum] + Malonylcarnitine [cytosol]

57. Utilized transport
   hexadecanoate (n-c16:0) [cytosol] + l-carnitine [endoplasmic reticulum] <-> l-carnitine [cytosol] + hexadecanoate (n-c16:0) [endoplasmic reticulum]

58. Utilized transport
   hexadecenoate (n-c16:1) [cytosol] + l-carnitine [endoplasmic reticulum] <-> l-carnitine [cytosol] + hexadecenoate (n-c16:1) [endoplasmic reticulum]

59. fatty acyl-CoA transport via diffusion
   c20:4-coa [cytosol] <-> c20:4-coa [endoplasmic reticulum]
   Genes: Slc27a1 or Slc27a4 or Cd36

60. Asn-X-Ser/Thr transport (from ER to lysosome)
   protein-linked asparagine residue (n-glycosylation site) [endoplasmic reticulum] <-> protein-linked asparagine residue (n-glycosylation site) [lysosome]

61. AMP/ATP transporter, endoplasmic reticulum
   atp c10h12n5o13p3 [cytosol] + amp c10h12n5o7p [endoplasmic reticulum] <-> amp c10h12n5o7p [cytosol] + atp c10h12n5o13p3 [endoplasmic reticulum]

62. carbamoyl phosphate transport, endoplasmic reticulum
   diphosphate [cytosol] + phosphate [cytosol] + carbamoyl phosphate [cytosol] <-> carbamoyl phosphate [endoplasmic reticulum] + phosphate [endoplasmic reticulum] + diphosphate [endoplasmic reticulum]

63. ceramide transport protein
   n-acylsphingosine [cytosol] <-> n-acylsphingosine [endoplasmic reticulum]
   Genes: Cert1

64. transport of cholesterol into the cytosol
   chsterol c [endoplasmic reticulum] <-> chsterol c [cytosol]
   Genes: Stard3

65. CO2 endoplasmic reticular transport via diffusion
   co2 [cytosol] <-> co2 [endoplasmic reticulum]

66. fatty acyl-CoA transport via diffusion
   cervonyl coenzyme a [endoplasmic reticulum] <-> cervonyl coenzyme a [cytosol]

67. diacylglycerol ER export
   Diacylglycerol [endoplasmic reticulum] -> Diacylglycerol [cytosol]

68. fatty acyl-CoA transport via diffusion
   docosa-4,7,10,13,16-pentaenoyl coenzyme a [cytosol] <-> docosa-4,7,10,13,16-pentaenoyl coenzyme a [endoplasmic reticulum]

69. EDRxns035
   (5z,9e,14z)-(8xi,11r,12s)-11,12-epoxy-8-hydroxyicosa-5,9,14-trienoate [endoplasmic reticulum] <-> (5z,9e,14z)-(8xi,11r,12s)-11,12-epoxy-8-hydroxyicosa-5,9,14-trienoate [extracellular space]
   Genes: Slc27a1

70. estradiol intracellular transport
   estradiol c [endoplasmic reticulum] <-> estradiol c [cytosol]

71. estrone intracellular transport
   estrone cytosol [endoplasmic reticulum] <-> estrone cytosol [cytosol]

72. FADH2 transporter, endoplasmic reticulum
   FADH2 [cytosol] -> FADH2 [endoplasmic reticulum]

73. FAD transporter, endoplasmic reticulum
   FAD [endoplasmic reticulum] -> FAD [cytosol]

74. FOR transporter, endoplasmic reticulum
   formate [cytosol] <-> formate [endoplasmic reticulum]

75. glucose 6-phosphate, inorganic phosphate antiport, endoplasmic reticular transport
   phosphate [endoplasmic reticulum] + d-glucose 6-phosphate [cytosol] <-> phosphate [cytosol] + d-glucose 6-phosphate [endoplasmic reticulum]
   Genes: Slc37a1 or Slc37a4 or Slc37a2

76. glucose 6-phosphate endoplasmic reticular transport via diffusion
   d-glucose 6-phosphate [cytosol] <-> d-glucose 6-phosphate [endoplasmic reticulum]
   Genes: Slc37a3 or Slc37a4

77. glucuronate transport, endoplasmic reticulum
   d-glucuronate [cytosol] -> d-glucuronate [endoplasmic reticulum]

78. L-gulonate endoplasmic reticular export
   l-gulonate [endoplasmic reticulum] -> l-gulonate [cytosol]

79. Prostaglandin-Endoperoxide Synthase
   2 H+ [cytosol] + prostaglandin g1 [cytosol] <-> h2o [endoplasmic reticulum] + prostaglandin h1 [cytosol]
   Genes: Ptgs2 or Ptgs1

80. Transport of Protein-linked serine residue (glycosaminoglycan attachment site), Endoplasmic Reticulum
   protein-linked serine residue (glycosaminoglycan attachment site) [lysosome] <-> protein-linked serine residue (glycosaminoglycan attachment site) [endoplasmic reticulum]

81. mannose efflux from endoplasmic reticulum
   d-mannose [endoplasmic reticulum] -> d-mannose [cytosol]

82. Ammonia Er Transport, Diffusion
   ammonium [endoplasmic reticulum] <-> ammonium [cytosol]

83. O2 transport, endoplasmic reticulum
   o2 [cytosol] <-> o2 [endoplasmic reticulum]

84. Transport of Lysophosphatidylethanolamine
   2 phosphatidylethanolamine [cytosol] <-> 2 phosphatidylethanolamine [endoplasmic reticulum]
   Genes: Fabp1

85. phosphate transport, endoplasmic reticulum
   phosphate [endoplasmic reticulum] <-> phosphate [cytosol]
   Genes: Slc37a4

86. Fatty Acid Intracellular Transport
   rtotal c [cytosol] <-> r total [endoplasmic reticulum]

87. sph1p intracellular transport
   sphinganine 1 phosphate c18h39no5p [cytosol] <-> sphinganine 1 phosphate c18h39no5p [endoplasmic reticulum]

88. sphingosine intracellular transport
   sphingosine cytosol [cytosol] <-> sphingosine cytosol [endoplasmic reticulum]

89. sphingosine-1-phosphate transport
   sphingosine 1-phosphate [cytosol] <-> sphingosine 1-phosphate [endoplasmic reticulum]
   Genes: Spns1 or Spns2 or Spns3

90. SameRxns110
   phosphatidylinositol 4,5-bisphosphate [endoplasmic reticulum] <-> phosphatidylinositol 4,5-bisphosphate [cytosol]

91. SameRxns129
   acetate [endoplasmic reticulum] <-> acetate [extracellular space]

92. Free diffusion
   alpha-d-ribose 5-phosphate [cytosol] <-> alpha-d-ribose 5-phosphate [endoplasmic reticulum]

93. Resistance-Nodulation-Cell Division (RND) TCDB:2.A.65.1.1
   bilirubin cytosol [cytosol] + sodium [cytosol] <-> bilirubin cytosol [endoplasmic reticulum] + sodium [endoplasmic reticulum]
   Genes: Cp

94. Postulated transport reaction
   n-[(r)-pantothenoyl]-l-cysteinate [cytosol] <-> n-[(r)-pantothenoyl]-l-cysteinate [mitochondrion]

95. Transport reaction
   linoleic coenzyme a [cytosol] <-> linoleic coenzyme a [endoplasmic reticulum]

96. Utilized transport
   phosphate [cytosol] + sodium [cytosol] <-> phosphate [endoplasmic reticulum] + sodium [endoplasmic reticulum]

97. Phytoceramide Transport, Endoplasmatic Reticulum
   phytoceramide [cytosol] -> phytoceramide [endoplasmic reticulum]
   Genes: Mtmr3

98. Dihydroceramide Transport, Endoplasmatic Reticulum
   dihydroceramide [cytosol] -> dihydroceramide [endoplasmic reticulum]

99. Alkaline Ceramidase 1 (Acer1) Or Alkaline Ceramidase 3 (Acer3)
   h2o + dihydroceramide -> r total + sphinganine c18h40no2  (endoplasmic reticulum)
   Genes: Acer1 or Acer3

100. sphinganine intracellular transport
   sphinganine c18h40no2 [endoplasmic reticulum] <-> sphinganine c18h40no2 [cytosol]

101. Transport of 3-oxo-dihomo-gama-linolenoyl-coa, Endoplasmatic Reticulum
   3-oxo-dihomo-gama-linolenoyl-coa [cytosol] <-> 3-oxo-dihomo-gama-linolenoyl-coa [endoplasmic reticulum]

102. HMR 9627
   galactosyl glucosyl ceramide [endoplasmic reticulum] <-> galactosyl glucosyl ceramide [cytosol]

103. Phytosphingosine Transport, from Er to Cytosol (Flippase?)
   phytosphingosine [endoplasmic reticulum] -> phytosphingosine [cytosol]

104. Transport of squalene 2,3-epoxide to the cytosol
   s squalene 2 3 epoxide c30h50o [endoplasmic reticulum] <-> squalene 2,3-epoxide [cytosol]

105. BiGGRxn56
   atp c10h12n5o13p3 [cytosol] + h2o [cytosol] + calcium(2+) [endoplasmic reticulum] <-> H+ [cytosol] + phosphate [cytosol] + adp c10h12n5o10p2 [cytosol] + calcium [cytosol]
   Genes: Atp2a2 or Atp2a1 or Atp2c1 or Atp2c2

106. Calcium ATPase, endoplasmic reticulum
   atp c10h12n5o13p3 [cytosol] + h2o [cytosol] + 2 calcium [cytosol] -> phosphate [cytosol] + adp c10h12n5o10p2 [cytosol] + H+ [endoplasmic reticulum] + 2 calcium(2+) [endoplasmic reticulum]
   Genes: Atp2a3

107. HMR 6385
   udpgalactose [cytosol] + ump c9h11n2o9p [endoplasmic reticulum] -> ump c9h11n2o9p [cytosol] + udpgalactose [endoplasmic reticulum]
   Genes: Slc35a2

108. UDPGlcA endoplasmic reticulum transport via UMP antiport
   ump c9h11n2o9p [cytosol] + udp-d-glucuronate [endoplasmic reticulum] <-> udp-d-glucuronate [cytosol] + ump c9h11n2o9p [endoplasmic reticulum]
   Genes: Slc35d1

109. UDP-Glc endoplasmic reticulum transport via CMP antiport
   udpglucose [cytosol] + ump c9h11n2o9p [endoplasmic reticulum] <-> ump c9h11n2o9p [cytosol] + udpglucose [endoplasmic reticulum]

110. UDP-Xyl endoplasmic reticular transport via CMP antiport
   ump c9h11n2o9p [endoplasmic reticulum] + udp-d-xylose [cytosol] <-> ump c9h11n2o9p [cytosol] + udp-d-xylose [endoplasmic reticulum]

111. Drug/Metabolite Transporter (DMT) TCDB:2.A.7.12.7
   udp-n-acetyl-d-glucosamine [cytosol] + ump c9h11n2o9p [endoplasmic reticulum] -> udp-n-acetyl-d-glucosamine [endoplasmic reticulum] + ump c9h11n2o9p [cytosol]
   Genes: Slc35a3

Genes: Slc33a1, Slc27a1, Slc27a4, Cd36, Atp2a2, Atp2a1, Atp2c1, Atp2c2, Atp2a3, Cert1, Stard3, Slc37a1, Slc37a4, Slc37a2, Slc37a3, Ptgs2, Ptgs1, LOC100755796, Crat, Cpt1a, Cpt1c, Cpt1b, Slc35a2, Fabp1, Spns1, Spns2, Spns3, Slc35d1, Slc35a3, Cp, Slc25a20, Mtmr3, Acer1, Acer3